Exchange and demand reactions in an organism or community that the file does not name
Subsystem of zeta_proteobacterium_SCGC_AB-133-C04_SEED_model (sandialabs/RetSynth), a genome-scale metabolic model of an organism or community that the file does not name. It holds 77 reactions.

Boundary reactions, extracellular_0, both ways: met-L-ala-L; Ala-Leu; Gly-Cys; Na+; L-Glutamate; Phosphate; Gly-Tyr; K+; Cys-Gly; ala-L-glu-L; gly-asp-L; Ala-His; Gly-Leu; ala-L-asp-L; Ala-Gln; NH3; ocdca; Fe2+; Cl-; gly-glu-L; Gly-Gln; gly-asn-L; Cd2+; Hg2+; Sulfate; Palmitate; L-alanylglycine; Gly-Met; Glycine; Cu2+; Pb; Gly-Phe; Urea; ala-L-Thr-L; Myristic acid; gly-pro-L; Mg; fe3; H2O; CO2; O2; Menaquinone 7; meso-2,6-Diaminopimelate; AMP; dATP; Lanosterol; L-Tryptophan; Cobinamide; L-Valine; GLUM; Mn2+; N-Acetyl-D-mannosamine; Spermidine; Glycerol-3-phosphate; CoA; CMP; D-glucose-6-phosphate; L-Isoleucine; NADP; TTP; Adenosine; dGTP; Putrescine; Thiamine phosphate; Zn2+; Heme; L-Lysine; Folate; Co2+; TRHL; Ca2+; GMP; Maltoheptaose; L-Arginine; Riboflavin.

Boundary reactions, cytosol_0, both ways: glycogen(n-1); Biomass.